One subsystem of 129 (SBRG/bigg_models), a genome-scale metabolic model of an organism or community that the file does not name: 49 reactions and 91 genes.

reaction | equation | compartment | EC | gene rule | PMID
ATP synthase (four protons for one ATP) (periplasm) | Phosphate [cytosol] + ADP [cytosol] + 4 H+ [periplasm] <=> H2O [cytosol] + 3 H+ [cytosol] + ATP [cytosol] | several | 3.6.3.14 | ((EcDH1_4231 and EcDH1_4230 and EcDH1_4229) and (EcDH1_4236 and EcDH1_4235 and EcDH1_4234 and EcDH1_4233 and EcDH1_4232) and EcDH1_4228) or ((EcDH1_4231 and EcDH1_4230 and EcDH1_4229) and (EcDH1_4236 and EcDH1_4235 and EcDH1_4234 and EcDH1_4233 and EcDH1_4232)) | -
Gamma-butyrobetainyl-CoA: carnitine CoA transferase | L-Carnitine + gamma-butyrobetainyl-CoA <=> gamma-butyrobetaine + L-Carnitinyl-CoA | cytosol | 2.8.3.21 | EcDH1_3561 | -
Carnitine-CoA racemase | L-Carnitinyl-CoA <=> D-carnitinyl-CoA | cytosol | 5.1.1 | EcDH1_3563 | -
Crotonobetainyl-CoA: carnitine CoA transferase | crotonobetainyl-CoA + L-Carnitine <=> L-Carnitinyl-CoA + crotonobetaine | cytosol | 2.8.3.21 | EcDH1_3561 | -
Carnityl-CoA dehydratse | L-Carnitinyl-CoA <=> H2O + crotonobetainyl-CoA | cytosol | 4.2.1.149 | EcDH1_3563 | -
Crotonobetaine-CoA Ligase | crotonobetaine + ATP + Coenzyme A => Phosphate + ADP + crotonobetainyl-CoA | cytosol | - | EcDH1_3562 | -
Carnitine-CoA Ligase | Coenzyme A + L-Carnitine + ATP => Phosphate + ADP + L-Carnitinyl-CoA | cytosol | - | EcDH1_3562 | -
D-Carnitine-CoA Ligase | Coenzyme A + ATP + D-Carnitine => Phosphate + ADP + D-carnitinyl-CoA | cytosol | - | EcDH1_3562 | -
Cytochrome oxidase bd (ubiquinol-8: 2 protons) (periplasm) | Ubiquinol-8 [cytosol] + 0.5 O2 [cytosol] + 2 H+ [cytosol] => H2O [cytosol] + 2 H+ [periplasm] + Ubiquinone-8 [cytosol] | several | - | EcDH1_2666 and EcDH1_2665 | -
Cytochrome oxidase bo3 (ubiquinol-8: 4 protons) (periplasm) | 0.5 O2 [cytosol] + Ubiquinol-8 [cytosol] + 4 H+ [cytosol] => H2O [cytosol] + Ubiquinone-8 [cytosol] + 4 H+ [periplasm] | several | - | EcDH1_3180 and EcDH1_3179 and EcDH1_3178 and EcDH1_3177 | -
Formate dehydrogenase (quinone-8) (periplasm) | Formate [periplasm] + 2 H+ [cytosol] + Ubiquinone-8 [cytosol] => H+ [periplasm] + Ubiquinol-8 [cytosol] + CO2 [periplasm] | several | - | (EcDH1_4092 and EcDH1_4091 and EcDH1_2173) or (EcDH1_2173 and EcDH1_2172 and EcDH1_2171) | -
Glycerol-3-phosphate dehydrogenase (ubiquinone-8) | Glycerol 3-phosphate + Ubiquinone-8 => Ubiquinol-8 + Dihydroxyacetone phosphate | cytosol | - | (EcDH1_1418 and EcDH1_1417 and EcDH1_1416) or EcDH1_0288 | -
Glucose dehydrogenase (ubiquinone-8 as acceptor) (periplasm) | D-Glucose [periplasm] + Ubiquinone-8 [cytosol] + H2O [periplasm] => Ubiquinol-8 [cytosol] + D-Gluconate [periplasm] + H+ [periplasm] | several | - | EcDH1_3478 or EcDH1_2805 | -
Hydrogenase (ubiquinone-8: 2 protons) (periplasm) | H2 [cytosol] + 2 H+ [cytosol] + Ubiquinone-8 [cytosol] => 2 H+ [periplasm] + Ubiquinol-8 [cytosol] | several | - | (EcDH1_2672 and EcDH1_2671 and EcDH1_2670) or (EcDH1_0702 and EcDH1_0701 and EcDH1_0700 and EcDH1_0699) or (EcDH1_0970 and EcDH1_0969 and EcDH1_0968 and EcDH1_0967 and EcDH1_0966 and EcDH1_0965) | -
L-LACD2 | Ubiquinone-8 + L-Lactate => Ubiquinol-8 + Pyruvate | cytosol | - | EcDH1_0100 or (EcDH1_3299 and EcDH1_3298 and EcDH1_3297) | -
Pyruvate oxidase | Pyruvate + H2O + Ubiquinone-8 => CO2 + Ubiquinol-8 + Acetate | cytosol | - | EcDH1_2771 | -
D-lactate dehydrogenase | D-Lactate + Ubiquinone-8 => Ubiquinol-8 + Pyruvate | cytosol | - | EcDH1_1524 | -
NADH dehydrogenase (ubiquinone-8 & 3 protons) (periplasm) | Nicotinamide adenine dinucleotide - reduced [cytosol] + 4 H+ [cytosol] + Ubiquinone-8 [cytosol] => Ubiquinol-8 [cytosol] + 3 H+ [periplasm] + Nicotinamide adenine dinucleotide [cytosol] | several | 1.6.5.3 | EcDH1_1381 and EcDH1_1380 and EcDH1_1379 and EcDH1_1378 and EcDH1_1377 and EcDH1_1376 and EcDH1_1375 and EcDH1_1374 and EcDH1_1373 and EcDH1_1372 and EcDH1_1371 and EcDH1_1370 and EcDH1_1369 | -
NADH dehydrogenase (ubiquinone-8 ) | H+ + Ubiquinone-8 + Nicotinamide adenine dinucleotide - reduced => Nicotinamide adenine dinucleotide + Ubiquinol-8 | cytosol | - | EcDH1_2538 | -
NADPH Quinone Reductase (Ubiquinone-8) | Nicotinamide adenine dinucleotide phosphate - reduced + H+ + Ubiquinone-8 => Ubiquinol-8 + Nicotinamide adenine dinucleotide phosphate | cytosol | - | EcDH1_0672 | -
NAD transhydrogenase | Nicotinamide adenine dinucleotide + Nicotinamide adenine dinucleotide phosphate - reduced => Nicotinamide adenine dinucleotide phosphate + Nicotinamide adenine dinucleotide - reduced | cytosol | 1.6.1.1, 1.6.1.2, 1.6.1.3 | EcDH1_4024 or (EcDH1_2041 and EcDH1_2040) | -
Nitrate reductase (Ubiquinol-8) (periplasm) | Ubiquinol-8 [cytosol] + Nitrate [cytosol] + 2 H+ [cytosol] => H2O [cytosol] + 2 H+ [periplasm] + Nitrite [cytosol] + Ubiquinone-8 [cytosol] | several | - | (EcDH1_2182 and EcDH1_2181 and EcDH1_2180 and EcDH1_2179) or (narG and EcDH1_2420 and EcDH1_2419 and EcDH1_2418) | -
Nitrite Reductase (NADH) | 5 H+ + Nitrite + 3 Nicotinamide adenine dinucleotide - reduced => 3 Nicotinamide adenine dinucleotide + Ammonium + 2 H2O | cytosol | 1.7.1.15, 1.7.1.4 | EcDH1_0347 and EcDH1_0346 | -
PPK2r | Diphosphate + ATP <=> ADP + Inorganic triphosphate | cytosol | - | EcDH1_1168 | -
PPKr | ATP + Phosphate <=> Diphosphate + ADP | cytosol | - | EcDH1_1168 | -
Quinol monooxygenase (Ubiquinol-8) | Ubiquinol-8 + 2 O2 => 2 Superoxide anion + Ubiquinone-8 + 2 H+ | cytosol | - | EcDH1_0671 | -
Succinate dehydrogenase (irreversible) | Ubiquinone-8 + Succinate => Fumarate + Ubiquinol-8 | cytosol | - | EcDH1_2914 and EcDH1_2913 and EcDH1_2912 and EcDH1_2911 | -
NAD(P) transhydrogenase (periplasm) | 2 H+ [periplasm] + Nicotinamide adenine dinucleotide - reduced [cytosol] + Nicotinamide adenine dinucleotide phosphate [cytosol] => Nicotinamide adenine dinucleotide [cytosol] + Nicotinamide adenine dinucleotide phosphate - reduced [cytosol] + 2 H+ [cytosol] | several | 1.6.1.1 | EcDH1_2041 and EcDH1_2040 | -
Thioredoxin reductase (NADPH) | Oxidized thioredoxin + Nicotinamide adenine dinucleotide phosphate - reduced + H+ => Reduced thioredoxin + Nicotinamide adenine dinucleotide phosphate | cytosol | 1.6.4.5, 1.8.1.9 | (EcDH1_4196 and EcDH1_2755) or (EcDH1_2755 and EcDH1_1086) | -
Cytochrome oxidase bd (menaquinol-8: 2 protons) (periplasm) | Menaquinol 8 [cytosol] + 0.5 O2 [cytosol] + 2 H+ [cytosol] => H2O [cytosol] + 2 H+ [periplasm] + Menaquinone 8 [cytosol] | several | - | EcDH1_2666 and EcDH1_2665 | -
Formate Dehydrogenase (menaquinone-8) (periplasm) | Formate [periplasm] + 2 H+ [cytosol] + Menaquinone 8 [cytosol] => Menaquinol 8 [cytosol] + CO2 [periplasm] + H+ [periplasm] | several | - | (EcDH1_2173 and EcDH1_2172 and EcDH1_2171) or (EcDH1_4092 and EcDH1_4091 and EcDH1_2173) | -
Dimethyl sulfoxide reductase (Menaquinol 8) | Menaquinol 8 + Dimethyl sulfoxide => H2O + Menaquinone 8 + Dimethyl sulfide | cytosol | - | EcDH1_2056 and EcDH1_2055 and EcDH1_2054 and EcDH1_2053 | -
Glycerol-3-phosphate dehydrogenase (menaquinone-8) | Glycerol 3-phosphate + Menaquinone 8 => Menaquinol 8 + Dihydroxyacetone phosphate | cytosol | - | EcDH1_1418 and EcDH1_1417 and EcDH1_1416 | -
Nitrate reductase (Menaquinol-8) (periplasm) | Nitrate [cytosol] + 2 H+ [cytosol] + Menaquinol 8 [cytosol] => H2O [cytosol] + 2 H+ [periplasm] + Menaquinone 8 [cytosol] + Nitrite [cytosol] | several | - | (EcDH1_2182 and EcDH1_2181 and EcDH1_2180 and EcDH1_2179) or (narG and EcDH1_2420 and EcDH1_2419 and EcDH1_2418) | -
Hydrogenase (menaquinone8: 2 protons) (periplasm) | 2 H+ [cytosol] + H2 [cytosol] + Menaquinone 8 [cytosol] => Menaquinol 8 [cytosol] + 2 H+ [periplasm] | several | - | (EcDH1_2672 and EcDH1_2671 and EcDH1_2670) or (EcDH1_0702 and EcDH1_0701 and EcDH1_0700 and EcDH1_0699) | -
Quinol monooxygenase (menaquinol 8) | Menaquinol 8 + 2 O2 => 2 Superoxide anion + 2 H+ + Menaquinone 8 | cytosol | - | EcDH1_0671 | -
L-LACD3 | L-Lactate + Menaquinone 8 => Pyruvate + Menaquinol 8 | cytosol | - | EcDH1_0100 or (EcDH1_3299 and EcDH1_3298 and EcDH1_3297) | -
Trimethylamine N-oxide reductase (menaquinol 8) | Trimethylamine N-oxide + H+ + Menaquinol 8 => H2O + trimethylamine + Menaquinone 8 | cytosol | - | EcDH1_2056 and EcDH1_2055 and EcDH1_2054 and EcDH1_2053 | -
NADH dehydrogenase (menaquinone-8 & 0 protons) | Nicotinamide adenine dinucleotide - reduced + H+ + Menaquinone 8 => Nicotinamide adenine dinucleotide + Menaquinol 8 | cytosol | - | EcDH1_2538 | -
Trimethylamine N-oxide reductase (menaquinol 8) (periplasm) | H+ [periplasm] + Trimethylamine N-oxide [periplasm] + Menaquinol 8 [cytosol] => trimethylamine [periplasm] + H2O [periplasm] + Menaquinone 8 [cytosol] | several | - | EcDH1_2646 and EcDH1_2645 | -
NADH dehydrogenase (menaquinone-8 & 3 protons) (periplasm) | 4 H+ [cytosol] + Menaquinone 8 [cytosol] + Nicotinamide adenine dinucleotide - reduced [cytosol] => Nicotinamide adenine dinucleotide [cytosol] + Menaquinol 8 [cytosol] + 3 H+ [periplasm] | several | 1.6.5.3 | EcDH1_1381 and EcDH1_1380 and EcDH1_1379 and EcDH1_1378 and EcDH1_1377 and EcDH1_1376 and EcDH1_1375 and EcDH1_1374 and EcDH1_1373 and EcDH1_1372 and EcDH1_1371 and EcDH1_1370 and EcDH1_1369 | -
Dimethyl sulfoxide reductase (Menaquinol 8) (periplasm) | Menaquinol 8 [cytosol] + Dimethyl sulfoxide [periplasm] => Dimethyl sulfide [periplasm] + Menaquinone 8 [cytosol] + H2O [periplasm] | several | - | - | -
NADPH Quinone Reductase (Menaquinone-8) | H+ + Nicotinamide adenine dinucleotide phosphate - reduced + Menaquinone 8 => Menaquinol 8 + Nicotinamide adenine dinucleotide phosphate | cytosol | - | EcDH1_0672 | -
Glycerol-3-phosphate dehydrogenase (demethylmenaquinone-8) | Glycerol 3-phosphate + 2-Demethylmenaquinone 8 => Dihydroxyacetone phosphate + 2-Demethylmenaquinol 8 | cytosol | 1.1.99.5 | EcDH1_1418 and EcDH1_1417 and EcDH1_1416 | -
Trimethylamine N-oxide reductase (demethylmenaquinol 8) (periplasm) | Trimethylamine N-oxide [periplasm] + H+ [periplasm] + 2-Demethylmenaquinol 8 [cytosol] => trimethylamine [periplasm] + 2-Demethylmenaquinone 8 [cytosol] + H2O [periplasm] | several | - | EcDH1_2646 and EcDH1_2645 | -
Hydrogenase (Demethylmenaquinone-8: 2 protons) (periplasm) | 2 H+ [cytosol] + H2 [cytosol] + 2-Demethylmenaquinone 8 [cytosol] => 2-Demethylmenaquinol 8 [cytosol] + 2 H+ [periplasm] | several | 1.18.99.1 | (EcDH1_2672 and EcDH1_2671 and EcDH1_2670) or (EcDH1_0702 and EcDH1_0701 and EcDH1_0700 and EcDH1_0699) | -
NADH dehydrogenase (demethylmenaquinone-8 & 3 protons) (periplasm) | 4 H+ [cytosol] + 2-Demethylmenaquinone 8 [cytosol] + Nicotinamide adenine dinucleotide - reduced [cytosol] => Nicotinamide adenine dinucleotide [cytosol] + 3 H+ [periplasm] + 2-Demethylmenaquinol 8 [cytosol] | several | 1.6.5.3 | EcDH1_1381 and EcDH1_1380 and EcDH1_1379 and EcDH1_1378 and EcDH1_1377 and EcDH1_1376 and EcDH1_1375 and EcDH1_1374 and EcDH1_1373 and EcDH1_1372 and EcDH1_1371 and EcDH1_1370 and EcDH1_1369 | -
NADH dehydrogenase (demethylmenaquinone-8 & 0 protons) | 2-Demethylmenaquinone 8 + Nicotinamide adenine dinucleotide - reduced + H+ => Nicotinamide adenine dinucleotide + 2-Demethylmenaquinol 8 | cytosol | - | EcDH1_2538 | -
NADPH Quinone Reductase (2-Demethylmenaquinone-8) | 2-Demethylmenaquinone 8 + Nicotinamide adenine dinucleotide phosphate - reduced + H+ => Nicotinamide adenine dinucleotide phosphate + 2-Demethylmenaquinol 8 | cytosol | - | EcDH1_0672 | -

Subsystem: Oxidative Phosphorylation